One subsystem of 2702.168 (emmamglass/bacterialvaginosis_interactions), a genome-scale metabolic model of Gardnerella vaginalis: 4 reactions and 6 genes.
The model file names no subsystems; reactions are grouped by the subsystem or pathway that their identifiers have in BiGG, VMH, KEGG or MetaCyc, so a group may be only a fragment of its pathway.
Gene identifiers with a prefix, such as vir:X953_15095, appear to be sequence matches in KEGG and can belong to other species.

1. Sulfatide sulfohydrolase, EC 3.1.6.1, 3.1.6.8
   Sulfatide + H2O <-> Sulfate + Cerebroside + H+  (cytosol)
   Genes: vir:X953_15095

2. Acylneuraminyl hydrolase, EC 3.2.1.18
   5-acetamido-3,5-dideoxy-D-glycero-beta-D-galacto-non-2-ulopyranosonate + Cerebroside <-> GM4 + H2O  (cytosol)
   Genes: gvh:HMPREF9231_0063 or csep:CP523_01750 or bbp:BBPR_1794 or bbi:BBIF_1734

3. R06099, EC 3.2.1.23
   LacCer + H2O <-> alpha-D-Galactose + Glucocerebroside  (cytosol)
   Genes: lrs:PX52LOC_03356

4. Palmitoyl-CoA:L-serine C-palmitoyltransferase (decarboxylating), EC 2.3.1.50
   L-Serine + H+ + Palmitoyl-CoA <-> 3-Dehydrosphinganine + CoA + CO2  (cytosol)

Genes: vir:X953_15095, gvh:HMPREF9231_0063, csep:CP523_01750, bbp:BBPR_1794, bbi:BBIF_1734, lrs:PX52LOC_03356

Subsystem: Sphingolipid metabolism